One subsystem of Gut microbiome atlas model msp_0986, a genome-scale metabolic model of Coprococcus catus (metagenomic species pangenome msp_0986): 7 reactions.
The model file names no subsystems; reactions are grouped by the subsystem or pathway that their identifiers have in BiGG, VMH, KEGG or MetaCyc, so a group may be only a fragment of its pathway.

- 4-Carboxy-4-hydroxy-2-oxoadipate → Pyruvate + Oxaloacetate in the cytosol. 4-Hydroxy-4-carboxymethyl-2-oxoglutarate pyruvate-lyase (EC 4.1.3.17), no gene assigned.
- 2 Pyruvate → Parapyruvate in the cytosol. 4-Hydroxy-4-methyl-2-oxoglutarate pyruvate-lyase (EC 4.1.3.17), no gene assigned.
- H+ + 2,3-Dihydroxybenzoate → CO2 + Catechol in the cytosol. 2,3-Dihydroxybenzoate carboxy-lyase (EC 4.1.1.46), no gene assigned.
- NADPH + H+ + Acetoacetyl-CoA → NADP + (S)-3-Hydroxybutyryl-CoA in the cytosol. (S)-3-Hydroxybutanoyl-CoA:NADP+ oxidoreductase (EC 1.1.1.157), no gene assigned.
- H+ + 4-Carboxymuconolactone ⇌ CO2 + 3-oxoadipate-enol-lactone in the cytosol. 4-Carboxymuconolactone carboxy-lyase (EC 4.1.1.44), no gene assigned.
- H2O + 3-oxoadipate-enol-lactone → H+ + 3-Oxoadipate in the cytosol. 4-Carboxymethylbut-3-en-4-olide enol-lactonohydrolase (EC 3.1.1.24), no gene assigned.
- CoA + 3-Ketopimelyl-CoA → Acetyl-CoA + Glutaryl-CoA in the cytosol. dicarboxylate 3oxoacyl-coa thiolase (c7:0) (EC 2.3.1.-), no gene assigned.

Subsystem: Benzoate degradation